One subsystem of TBhypo680Balanced (celawson87/reverseEcology), a genome-scale metabolic model of an organism or community that the file does not name: 4 reactions and 16 genes.

1. NADH dehydrogenase (ubiquinone-8 & 3.5 protons), EC 1.6.5.3
   4.5 H+ [cytoplasm] + NADH [cytoplasm] + Ubiquinone-8 [cytoplasm] <=> NAD [cytoplasm] + 3.5 H+ [extracellular] + Ubiquinol-8 [cytoplasm]
   Genes: kb|g.234918.CDS.7 and kb|g.234918.CDS.8 and kb|g.234918.CDS.6 and kb|g.234918.CDS.10 and kb|g.234918.CDS.1 and kb|g.234918.CDS.4 and kb|g.234918.CDS.235 and kb|g.234918.CDS.5 and kb|g.234918.CDS.9 and kb|g.234918.CDS.2 and kb|g.234918.CDS.3 and kb|g.234918.CDS.234 and unknown gene and kb|g.234918.CDS.237

2. NADH dehydrogenase (demethylmenaquinone-8 & 0 protons), EC 1.6.5.3
   H+ + NADH + 2-Demethylmenaquinone 8 => NAD + 2-Demethylmenaquinol 8  (cytoplasm)
   Genes: kb|g.234918.CDS.468 or kb|g.234918.CDS.469 or kb|g.234918.CDS.12

3. NADH dehydrogenase (ubiquinone-8 ), EC 1.6.5.3
   H+ + NADH + Ubiquinone-8 => NAD + Ubiquinol-8  (cytoplasm)
   Genes: kb|g.234918.CDS.468 or kb|g.234918.CDS.469 or kb|g.234918.CDS.12

4. NADH dehydrogenase (menaquinone-8 & 0 protons), EC 1.6.5.3
   H+ + NADH + Menaquinone 8 => NAD + Menaquinol 8  (cytoplasm)
   Genes: kb|g.234918.CDS.468 or kb|g.234918.CDS.469 or kb|g.234918.CDS.12

Genes: kb|g.234918.CDS.7, kb|g.234918.CDS.8, kb|g.234918.CDS.6, kb|g.234918.CDS.10, kb|g.234918.CDS.1, kb|g.234918.CDS.4, kb|g.234918.CDS.235, kb|g.234918.CDS.5, kb|g.234918.CDS.9, kb|g.234918.CDS.2, kb|g.234918.CDS.3, kb|g.234918.CDS.234, kb|g.234918.CDS.237, kb|g.234918.CDS.468, kb|g.234918.CDS.469, kb|g.234918.CDS.12

Subsystem: Respiratory Complex I